Lactobacillus rhamnosus strain 389_LRHA (Tjmoutinho/Lactobacillus): Cysteine and methionine metabolism
Organism: Lacticaseibacillus rhamnosus
9 reactions and 27 genes.
The model file names no subsystems; reactions are grouped by the subsystem or pathway that their identifiers have in BiGG, VMH, KEGG or MetaCyc, so a group may be only a fragment of its pathway.

reaction | equation | compartment | EC | gene rule | PMID
rxn01021_c: Methylthioadenosine methylthioribohydrolase | H2O + 5-Methylthioadenosine ⇌ Adenine + 5-Methylthio-D-ribose | cytosol | 3.2.2.16, 3.2.2.9 | (47715__SBML_DOTgSBML_DOT__peg_._4159 or 47715__SBML_DOTgSBML_DOT__peg_._5183) and (47715__SBML_DOTgSBML_DOT__peg_._4159 or 47715__SBML_DOTgSBML_DOT__peg_._5183) | -
rxn00143_c: S-Adenosyl-L-homocysteine homocysteinylribohydrolase | H2O + S-Adenosyl-homocysteine ⇌ Adenine + S-Ribosylhomocysteine | cytosol | 3.2.2.9 | (47715__SBML_DOTgSBML_DOT__peg_._4159 or 47715__SBML_DOTgSBML_DOT__peg_._5183) and (47715__SBML_DOTgSBML_DOT__peg_._4159 or 47715__SBML_DOTgSBML_DOT__peg_._5183) | -
rxn03052_c: 5-Methyltetrahydropteroyltri-L-glutamate:L-homocysteine S-methyltransferase | Homocysteine + 5-Methyltetrahydropteroyltri-L-glutamate ⇌ L-Methionine + Tetrahydropteroyltri-L-glutamate | cytosol | 2.1.1.14 | 47715__SBML_DOTgSBML_DOT__peg_._1826 or 47715__SBML_DOTgSBML_DOT__peg_._836 | -
rxn00126_c: ATP:L-methionine S-adenosyltransferase | H2O + ATP + L-Methionine → Phosphate + PPi + S-Adenosyl-L-methionine + H+ | cytosol | 2.5.1.6 | 47715__SBML_DOTgSBML_DOT__peg_._1701 or 47715__SBML_DOTgSBML_DOT__peg_._4296 | -
rxn05108_c: 2-keto-4-methylthiobutyrate transamination | L-Glutamate + 4-methylthio 2-oxobutyrate ⇌ 2-Oxoglutarate + L-Methionine | cytosol | 2.6.1.5, 2.6.1.57 | 47715__SBML_DOTgSBML_DOT__peg_._2239 or 47715__SBML_DOTgSBML_DOT__peg_._6030 | -
rxn02228_c: 3-Mercaptolactate:NAD+ oxidoreductase | NAD + 3-Mercaptolactate ⇌ NADH + H+ + Mercaptopyruvate | cytosol | 1.1.1.27 | 47715__SBML_DOTgSBML_DOT__peg_._1096 or 47715__SBML_DOTgSBML_DOT__peg_._180 or 47715__SBML_DOTgSBML_DOT__peg_._1836 or 47715__SBML_DOTgSBML_DOT__peg_._2966 or 47715__SBML_DOTgSBML_DOT__peg_._3201 or 47715__SBML_DOTgSBML_DOT__peg_._4358 or 47715__SBML_DOTgSBML_DOT__peg_._4537 or 47715__SBML_DOTgSBML_DOT__peg_._576 or 47715__SBML_DOTgSBML_DOT__peg_._846 | -
rxn01304_c: Succinyl-CoA:L-homoserine O-succinyltransferase | Succinyl-CoA + L-Homoserine → CoA + O-Succinyl-L-homoserine | cytosol | 2.3.1.46 | 47715__SBML_DOTgSBML_DOT__peg_._1346 or 47715__SBML_DOTgSBML_DOT__peg_._270 | -
rxn00649_c: O3-acetyl-L-serine:hydrogen-sulfide 2-amino-2-carboxyethyltransferase | H2S + O-Acetyl-L-serine → Acetate + L-Cysteine | cytosol | 2.5.1.47, 2.5.1.65 | 47715__SBML_DOTgSBML_DOT__peg_._1345 or 47715__SBML_DOTgSBML_DOT__peg_._271 or 47715__SBML_DOTgSBML_DOT__peg_._4310 | -
rxn00566_c: L-Cysteine hydrogen-sulfide-lyase (deaminating; pyruvate-forming) | H2O + L-Cysteine → NH3 + Pyruvate + H+ + H2S | cytosol | 4.1.99.1, 4.4.1.1, 4.4.1.28 | (47715__SBML_DOTgSBML_DOT__peg_._1343 or 47715__SBML_DOTgSBML_DOT__peg_._4307) or (47715__SBML_DOTgSBML_DOT__peg_._5140 or 47715__SBML_DOTgSBML_DOT__peg_._5158 or 47715__SBML_DOTgSBML_DOT__peg_._5672) | -